Lysine metabolism in an organism or community that the file does not name
Subsystem of SRR9275458.asm1 (Gibbons-Lab/2021_microbiome_course_data), a genome-scale metabolic model of an organism or community that the file does not name. It holds 5 reactions and 3 genes.
The model file names no subsystems; reactions are grouped by the subsystem or pathway that their identifiers have in BiGG, VMH, KEGG or MetaCyc, so a group may be only a fragment of its pathway.

reaction | equation | compartment | EC | gene rule | PMID
AASAD3: L-aminoadipate-semialdehyde dehydrogenase (NADH) | L 2 Aminoadipate 6 semialdehyde + H2O + Nicotinamide adenine dinucleotide -> L 2 Aminoadipate + 2 H+ + Nicotinamide adenine dinucleotide - reduced | cytosol | 1.2.1.31 | - | -
AATA: 2 aminoadipate transaminase | 2 Oxoadipate + L-Glutamate <-> L 2 Aminoadipate + 2-Oxoglutarate | cytosol | 2.6.1.39 | k141_16_12 or k141_27_45 | -
GLCOAS: Glutaryl-CoA synthetase | ATP + Coenzyme A + Glutarate -> ADP + Glutaryl-CoA mitochondria + Phosphate | cytosol | 6.2.1.6 | k141_26_3 | -
GLCOASYNT: Glutaryl CoAdihydrolipoamide S succinyltransferase | S-Glutaryldihydrolipoamide + Coenzyme A <-> Dihydrolipoamide + Glutaryl-CoA mitochondria | cytosol | 2.3.1.61 | - | -
OXOADLR: 2 Oxoadipatelipoamde 2 oxidoreductase decarboxylating and acceptor succinylating | 2 Oxoadipate + H+ + Lipoamide -> S-Glutaryldihydrolipoamide + CO2 | cytosol | 1.2.4.2 | - | -